Pentose and glucuronate interconversions in Staphylococcus aureus subsp aureus N315
Subsystem of AGORA2 Staphylococcus aureus subsp aureus N315, a genome-scale metabolic model of Staphylococcus aureus subsp aureus N315, version 2.01. It holds 3 reactions and 3 genes.

1. L-arabinitol:NADP oxidoreductase, EC 1.1.1.21
   L-arabinitol + Nicotinamide adenine dinucleotide phosphate <=> L-arabinose + proton + Nicotinamide adenine dinucleotide phosphate - reduced  (cytosol)
   Genes: SA_RS03755 or SA_RS09045
   MetaNetX MNXR757

2. L-ribulose-5-phosphate 3-epimerase, EC 5.1.3.22, 5.-.-.-
   L-Ribulose 5-phosphate <=> L-Xylulose 5-phosphate  (cytosol)
   Genes: 158879.11.1144_38.peg
   MetaNetX MNXR5347

3. UDPglucoseNAD+ oxidoreductase, EC 1.1.1.22
   Water + 2 Nicotinamide adenine dinucleotide + UDPglucose <=> 3 proton + 2 Nicotinamide adenine dinucleotide - reduced + UDP-D-glucuronate  (cytosol)
   MetaNetX MNXR70030